acIII-FNE-F8_SEED_model (celawson87/reverseEcology): Streptomycin biosynthesis
Organism: an organism or community that the file does not name
6 reactions and 9 genes.
The model file names no subsystems; reactions are grouped by the subsystem or pathway that their identifiers have in BiGG, VMH, KEGG or MetaCyc, so a group may be only a fragment of its pathway.

1. dTTP:alpha-D-glucose-1-phosphate thymidylyltransferase (rxn01675_c0), EC 2.7.7.33
   TTP + Glucose-1-phosphate ⇌ dTDPglucose + PPi  (cytosol_0)
   Genes: acIII-FNE-F8_CDS_4499

2. dTDPglucose 4,6-hydro-lyase (rxn01997_c0), EC 4.2.1.46
   dTDPglucose → dTDP-4-oxo-6-deoxy-D-glucose + H2O  (cytosol_0)
   Genes: acIII-FNE-F8_CDS_4506

3. dTDP-4-dehydro-6-deoxy-D-glucose 3,5-epimerase (rxn02000_c0), EC 5.1.3.13
   dTDP-4-oxo-6-deoxy-D-glucose ⇌ dTDP-4-oxo-L-rhamnose  (cytosol_0)
   Genes: acIII-FNE-F8_CDS_4500

4. dTDP-6-deoxy-L-mannose:NADP+ 4-oxidoreductase (rxn02003_c0), EC 1.1.1.133
   NADP + dTDP-rhamnose ⇌ dTDP-4-oxo-L-rhamnose + H+ + NADPH  (cytosol_0)
   Genes: acIII-FNE-F8_CDS_4508

5. 1D-myo-Inositol 3-phosphate phosphahydrolase (rxn00883_c0), EC 3.1.3.25
   Inositol 3-phosphate + H2O → L-Inositol + H+ + Phosphate  (cytosol_0)
   Genes: acIII-FNE-F8_CDS_3345

6. myo-Inositol:NAD+ 2-oxidoreductase (rxn00879_c0), EC 1.1.1.18
   L-Inositol + NAD ⇌ H+ + 2-Inosose + NADH  (cytosol_0)
   Genes: acIII-FNE-F8_CDS_4331 or acIII-FNE-F8_CDS_4217 or acIII-FNE-F8_CDS_3545 or acIII-FNE-F8_CDS_4214